Murein Recycling in an organism or community that the file does not name
Subsystem of SRR9205875.asm1 (Gibbons-Lab/2021_microbiome_course_data), a genome-scale metabolic model of an organism or community that the file does not name. It holds 19 reactions and 20 genes.
The model file names no subsystems; reactions are grouped by the subsystem or pathway that their identifiers have in BiGG, VMH, KEGG or MetaCyc, so a group may be only a fragment of its pathway.

1. D-alanine-D-alanine dipeptidase, EC 3.4.13.22
   D-Alanyl-D-alanine + H2O → 2 D-Alanine  (cytosol)
   Genes: k141_386_144

2. L-alanyl-gamma-L-glutamate peptidase, EC 3.4.13.18
   L-alanine-L-glutamate + H2O → L-Alanine + L-Glutamate  (cytosol)
   Genes: k141_1455_10 or k141_1549_168

3. Murein D,D-endopeptidase (murein5px4p) (periplasm)
   H2O + Two disacharide linked murein units, pentapeptide crosslinked tetrapeptide (A2pm->D-ala) (middle of chain) → Two linked disacharide pentapeptide and tetrapeptide murein units (uncrosslinked, middle of chain)  (periplasm)
   Genes: k141_1177_7 or k141_65_52

4. Murein D,D-endopeptidase (murein4px4px4p) (periplasm)
   H2O + Three disacharide linked murein units (tetrapeptide crosslinked tetrapeptide (A2pm->D-ala) & tetrapeptide corsslinked tetrapeptide (A2pm->D-ala)) (middle of chain) → Three disacharide linked murein units (tetrapeptide crosslinked tetrapeptide (A2pm->D-ala), one uncrosslinked tetrapaptide) (middle of chain)  (periplasm)
   Genes: k141_1177_7 or k141_65_52

5. Murein lytic transglycosylase (murein4px4p4p) (periplasm)
   Three disacharide linked murein units (tetrapeptide crosslinked tetrapeptide (A2pm->D-ala), one uncrosslinked tetrapaptide) (middle of chain) → N-Acetyl-D-glucosamine(anhydrous)N-Acetylmuramyl-tetrapeptide + Two disacharide linked murein units, tetrapeptide corsslinked tetrapeptide (A2pm->D-ala) (middle of chain)  (periplasm)
   Genes: k141_1455_34 or k141_343_36 or k141_65_55

6. N-Acetyl-D-glucosamine(anhydrous)N-Acetylmuramyl-tetrapeptide amidase (periplasm)
   N-Acetyl-D-glucosamine(anhydrous)N-Acetylmuramyl-tetrapeptide + H2O → L-alanine-D-glutamate-meso-2,6-diaminoheptanedioate-D-alanine + N-Acetyl-D-glucosamine(anhydrous)N-Acetylmuramic acid  (periplasm)
   Genes: k141_1549_75

7. Tetrapeptide L,D-carboxypeptidase (periplasm)
   L-alanine-D-glutamate-meso-2,6-diaminoheptanedioate-D-alanine + H2O → L-alanine-D-glutamate-meso-2,6-diaminoheptanedioate + D-Alanine  (periplasm)
   Genes: k141_1177_7

8. Tripeptide (LalaDgluMdap) transport via ABC system (periplasm)
   L-alanine-D-glutamate-meso-2,6-diaminoheptanedioate [periplasm] + ATP [cytosol] + H2O [cytosol] → L-alanine-D-glutamate-meso-2,6-diaminoheptanedioate [cytosol] + ADP [cytosol] + H+ [cytosol] + Phosphate [cytosol]
   Genes: k141_1360_1 or k141_1428_1 or k141_452_2 or (k141_1131_2 and k141_1428_1) or (k141_1428_1 and k141_408_3 and k141_452_2) or (k141_1428_1 and k141_488_3 and k141_507_1)

9. UDP-N-acetylmuramate:L-alanyl-gamma-D-glutamyl-meso-diaminopimelate ligase
   L-alanine-D-glutamate-meso-2,6-diaminoheptanedioate + ATP + UDP-N-acetylmuramate → ADP + H+ + Phosphate + UDP-N-acetylmuramoyl-L-alanyl-D-gamma-glutamyl-meso-2,6-diaminopimelate  (cytosol)
   Genes: k141_386_46

10. Tetrapeptide (LalaDgluMdapDala) transport via ABC system (periplasm)
   L-alanine-D-glutamate-meso-2,6-diaminoheptanedioate-D-alanine [periplasm] + ATP [cytosol] + H2O [cytosol] → L-alanine-D-glutamate-meso-2,6-diaminoheptanedioate-D-alanine [cytosol] + ADP [cytosol] + H+ [cytosol] + Phosphate [cytosol]
   Genes: k141_452_2 or (k141_1131_2 and k141_1360_1) or (k141_1131_2 and k141_1428_1) or (k141_1428_1 and k141_488_3 and k141_507_1) or (k141_1131_2 and k141_1428_1 and k141_408_3 and k141_452_2)

11. Tetrapeptide L,D-carboxypeptidase
   L-alanine-D-glutamate-meso-2,6-diaminoheptanedioate-D-alanine + H2O → L-alanine-D-glutamate-meso-2,6-diaminoheptanedioate + D-Alanine  (cytosol)

12. N-Acetyl-D-glucosamine(anhydrous)N-Acetylmuramyl-tetrapeptide L,D-carboxypeptidase (periplasmic)
   N-Acetyl-D-glucosamine(anhydrous)N-Acetylmuramyl-tetrapeptide + H2O → D-Alanine + N-Acetyl-D-glucosamine(anhydrous)N-Acetylmuramyl-tripeptide  (periplasm)
   Genes: k141_1177_7

13. N-Acetyl-D-glucosamine(anhydrous)N-Acetylmuramyl-tripeptide amidase (periplasm)
   N-Acetyl-D-glucosamine(anhydrous)N-Acetylmuramyl-tripeptide + H2O → L-alanine-D-glutamate-meso-2,6-diaminoheptanedioate + N-Acetyl-D-glucosamine(anhydrous)N-Acetylmuramic acid  (periplasm)
   Genes: k141_1549_75

14. Murein D,D-endopeptidase (murein4px4p) (periplasm)
   H2O + Two disacharide linked murein units, tetrapeptide corsslinked tetrapeptide (A2pm->D-ala) (middle of chain) → Two linked disacharide tetrapeptide murein units (uncrosslinked, middle of chain)  (periplasm)
   Genes: k141_1177_7 or k141_65_52

15. Murein lytic transglycosylase (murein4p4p) (periplasm)
   Two linked disacharide tetrapeptide murein units (uncrosslinked, middle of chain) → 2 N-Acetyl-D-glucosamine(anhydrous)N-Acetylmuramyl-tetrapeptide  (periplasm)
   Genes: k141_1455_34 or k141_343_36 or k141_65_55

16. Murein L,D-endopeptidase (murein3px3p) (periplasm)
   H2O + Two disacharide linked murein units, tripeptide crosslinked tripeptide (A2pm->A2pm) (middle of chain) → Two linked disacharide tripeptide murein units (uncrosslinked, middle of chain)  (periplasm)
   Genes: k141_1279_7 or k141_65_52 or k141_663_33 or k141_697_21

17. Murein lytic transglycosylase (murein3p3p) (periplasm)
   Two linked disacharide tripeptide murein units (uncrosslinked, middle of chain) → 2 N-Acetyl-D-glucosamine(anhydrous)N-Acetylmuramyl-tripeptide  (periplasm)
   Genes: k141_1455_34 or k141_343_36 or k141_65_55

18. Murein L,D-endopeptidase (murein5px3p) (periplasm)
   H2O + Two disacharide linked murein units, pentapeptide corsslinked tripeptide (A2pm->A2pm) (middle of chain) → Two linked disacharide pentapeptide and tripeptide murein units (uncrosslinked, middle of chain)  (periplasm)
   Genes: k141_1279_7 or k141_65_52 or k141_663_33 or k141_697_21

19. Murein lytic transglycosylase (murein4p3p) (periplasm)
   Two linked disacharide tetrapeptide and tripeptide murein units (uncrosslinked, middle of chain) → N-Acetyl-D-glucosamine(anhydrous)N-Acetylmuramyl-tripeptide + N-Acetyl-D-glucosamine(anhydrous)N-Acetylmuramyl-tetrapeptide  (periplasm)
   Genes: k141_1455_34 or k141_343_36 or k141_65_55